Pathway: Metabolic pathways - Salmonella enterica subsp. enterica serovar Gallinarum/pullorum RKS5078 (part 5 of 10)
KEGG pathway sel01100
Organism: Salmonella enterica subsp. enterica serovar Gallinarum/pullorum RKS5078 (Prokaryotes > Bacteria > Enterobacteria > Salmonella)
The steps and any description are KEGG's general ones. This genome's genes are matched to them by orthology.

Glycine cleavage system (module M00621, complete in this genome):
Step 2: [Protein]-S8-aminomethyldihydrolipoyllysine + Tetrahydrofolate <=> Dihydrolipoylprotein + 5,10-Methylenetetrahydrofolate + Ammonia (R04125, EC 2.1.2.10). Catalysed by glycine cleavage system T protein (aminomethyltransferase): gcvT (SPUL_3055).
Step 3: Dihydrolipoylprotein <=> Lipoylprotein. Dihydrolipoylprotein + NAD+ <=> Lipoylprotein + NADH + H+ (R03815, EC 1.8.1.4). Catalysed by dihydrolipoyl dehydrogenase: lpdA.
Step 4: From the substrate of step 2: Glycine + Tetrahydrofolate <=> Ammonia + 5,10-Methylenetetrahydrofolate. Glycine + Tetrahydrofolate + NAD+ <=> 5,10-Methylenetetrahydrofolate + Ammonia + CO2 + NADH + H+ (R01221, EC 1.4.1.27). Catalysed by glycine cleavage system P protein (glycine dehydrogenase): gcvP; dihydrolipoyl dehydrogenase: lpdA; glycine cleavage system T protein (aminomethyltransferase): gcvT; glycine cleavage system H protein: gcvH (SPUL_3054).

Galactose degradation, Leloir pathway, galactose => alpha-D-glucose-1P (module M00632, complete in this genome):
Step 1: D-Galactose <=> alpha-D-Galactose (R10619, EC 5.1.3.3). Catalysed by aldose 1-epimerase: galM (SPUL_2203), SPUL_3652.
Step 2: alpha-D-Galactose <=> alpha-D-Galactose 1-phosphate. ATP + alpha-D-Galactose <=> ADP + alpha-D-Galactose 1-phosphate (R01092, EC 2.7.1.6). Catalysed by galactokinase: galK (SPUL_2202).
Step 3: alpha-D-Galactose 1-phosphate + UDP-glucose <=> UDP-alpha-D-galactose + D-Glucose 1-phosphate. UDP-glucose + alpha-D-Galactose 1-phosphate <=> D-Glucose 1-phosphate + UDP-alpha-D-galactose (R00955, EC 2.7.7.12). Catalysed by UDPglucose--hexose-1-phosphate uridylyltransferase: galT (SPUL_2201).
Step 4: UDP-alpha-D-galactose <=> UDP-glucose. UDP-glucose <=> UDP-alpha-D-galactose (R00291, EC 5.1.3.2). Catalysed by UDP-glucose 4-epimerase: galE (SPUL_2200).

Pyruvate oxidation, pyruvate => acetyl-CoA (module M00307, complete in this genome):
Step 1: Pyruvate + Thiamin diphosphate => 2-(alpha-Hydroxyethyl)thiamine diphosphate. Pyruvate + Thiamin diphosphate <=> 2-(alpha-Hydroxyethyl)thiamine diphosphate + CO2 (R00014, EC 1.2.4.1, 2.2.1.6). Catalysed by pyruvate dehydrogenase E1 component: aceE (SPUL_0164); acetolactate synthase I/II/III large subunit: ilvB; acetolactate synthase I/III small subunit: ilvH, ilvN; acetolactate synthase II small subunit: ilvM.
Step 2: 2-(alpha-Hydroxyethyl)thiamine diphosphate + Enzyme N6-(lipoyl)lysine <=> [Dihydrolipoyllysine-residue acetyltransferase] S-acetyldihydrolipoyllysine + Thiamin diphosphate (R03270, EC 1.2.4.1). Catalysed by pyruvate dehydrogenase E1 component: aceE.
Step 3: [Dihydrolipoyllysine-residue acetyltransferase] S-acetyldihydrolipoyllysine => Acetyl-CoA + Enzyme N6-(dihydrolipoyl)lysine. Acetyl-CoA + Enzyme N6-(dihydrolipoyl)lysine <=> CoA + [Dihydrolipoyllysine-residue acetyltransferase] S-acetyldihydrolipoyllysine (R02569, EC 2.3.1.12). Catalysed by pyruvate dehydrogenase E2 component (dihydrolipoyllysine-residue acetyltransferase): aceF (SPUL_0165).
* Alternative to steps 1-3: Pyruvate <=> Acetyl-CoA. Pyruvate + CoA + NAD+ <=> Acetyl-CoA + CO2 + NADH + H+ (R00209, EC 1.2.1.104). Catalysed by pyruvate dehydrogenase E1 component: aceE; dihydrolipoyl dehydrogenase: lpdA; pyruvate dehydrogenase E2 component (dihydrolipoyllysine-residue acetyltransferase): aceF. Alternatively: 2 Reduced ferredoxin + Acetyl-CoA + CO2 + 2 H+ <=> 2 Oxidized ferredoxin + Pyruvate + CoA (R01196, EC 1.2.7.1). Catalysed by pyruvate-ferredoxin/flavodoxin oxidoreductase: nifJ (SPUL_1467). Alternatively: Pyruvate + CoA + Oxidized flavodoxin <=> Acetyl-CoA + CO2 + Reduced flavodoxin (R10866, EC 1.2.8.1). Catalysed by pyruvate-ferredoxin/flavodoxin oxidoreductase: nifJ.
Step 4: Enzyme N6-(dihydrolipoyl)lysine <=> Enzyme N6-(lipoyl)lysine. Reaction R07618 (lpdA), as in step 6 of module M00009.

dTDP-L-Rha biosynthesis, Glc-1P => dTDP-L-Rha (module M00793, complete in this genome):
Step 1: D-Glucose 1-phosphate <=> dTDP-glucose. dTTP + D-Glucose 1-phosphate <=> Diphosphate + dTDP-glucose (R02328, EC 2.7.7.24). Catalysed by glucose-1-phosphate thymidylyltransferase: rfbA (SPUL_0802).
Step 2: dTDP-glucose <=> dTDP-4-oxo-6-deoxy-D-glucose. dTDP-glucose <=> dTDP-4-oxo-6-deoxy-D-glucose + H2O (R06513, EC 4.2.1.46). Catalysed by dTDP-glucose 4,6-dehydratase: rfbB (SPUL_0800), rffG (SPUL_3504).
Step 3: dTDP-4-oxo-6-deoxy-D-glucose <=> dTDP-4-dehydro-beta-L-rhamnose (R06514, EC 5.1.3.13). Catalysed by dTDP-4-dehydrorhamnose 3,5-epimerase: rfbC (SPUL_0803).
Step 4: dTDP-4-dehydro-beta-L-rhamnose <=> dTDP-L-rhamnose. dTDP-L-rhamnose + NADP+ <=> dTDP-4-dehydro-beta-L-rhamnose + NADPH + H+ (R02777, EC 1.1.1.133). Catalysed by dTDP-4-dehydrorhamnose reductase: rfbD (SPUL_0801).

Lipoic acid biosynthesis, plants and bacteria, octanoyl-ACP => dihydrolipoyl-E2/H (module M00881, complete in this genome):
Step 1: Octanoyl-[acp] <=> [Lipoyl-carrier protein E2]-N6-octanoyl-L-lysine. Octanoyl-[acp] + Lipoyl-carrier protein E2 <=> [Lipoyl-carrier protein E2]-N6-octanoyl-L-lysine + Acyl-carrier protein (R12427, EC 2.3.1.181). Catalysed by lipoyl(octanoyl) transferase: lipB (SPUL_2326).
Step 2: [Lipoyl-carrier protein E2]-N6-octanoyl-L-lysine <=> Enzyme N6-(dihydrolipoyl)lysine. [Lipoyl-carrier protein E2]-N6-octanoyl-L-lysine + [Fe-S] cluster scaffold protein carrying a [4Fe-4S]2+ cluster + 2 S-Adenosyl-L-methionine + 2 Reduced [2Fe-2S] ferredoxin + 8 H+ <=> Enzyme N6-(dihydrolipoyl)lysine + [Fe-S] cluster scaffold protein + 2 Hydrogen sulfide + 4 Fe2+ + 2 L-Methionine + 2 5'-Deoxyadenosine + 2 Oxidized [2Fe-2S] ferredoxin (R12423, EC 2.8.1.8). Catalysed by lipoyl synthase: lipA (SPUL_2329).
Step 3: From the substrate of step 1: Octanoyl-[acp] <=> [Glycine cleavage system H]-N6-octanoyl-L-lysine. Octanoyl-[acp] + Glycine cleavage system H <=> [Glycine cleavage system H]-N6-octanoyl-L-lysine + Acyl-carrier protein (R12428, EC 2.3.1.181). Catalysed by lipoyl(octanoyl) transferase: lipB.
Step 4: [Glycine cleavage system H]-N6-octanoyl-L-lysine <=> Dihydrolipoylprotein. [Glycine cleavage system H]-N6-octanoyl-L-lysine + [Fe-S] cluster scaffold protein carrying a [4Fe-4S]2+ cluster + 2 S-Adenosyl-L-methionine + 2 Reduced [2Fe-2S] ferredoxin + 8 H+ <=> Dihydrolipoylprotein + [Fe-S] cluster scaffold protein + 2 Hydrogen sulfide + 4 Fe2+ + 2 L-Methionine + 2 5'-Deoxyadenosine + 2 Oxidized [2Fe-2S] ferredoxin (R12424, EC 2.8.1.8). Catalysed by lipoyl synthase: lipA.

Thiamine salvage pathway, HMP/HET => TMP (module M00899, complete in this genome):
Step 1: 5-(2-Hydroxyethyl)-4-methylthiazole <=> 4-Methyl-5-(2-phosphooxyethyl)thiazole. ATP + 5-(2-Hydroxyethyl)-4-methylthiazole <=> ADP + 4-Methyl-5-(2-phosphooxyethyl)thiazole (R04448, EC 2.7.1.50). Catalysed by hydroxyethylthiazole kinase: thiM (SPUL_0745).
Step 2: New starting compound: 4-Amino-5-hydroxymethyl-2-methylpyrimidine <=> 4-Amino-2-methyl-5-(phosphooxymethyl)pyrimidine. ATP + 4-Amino-5-hydroxymethyl-2-methylpyrimidine <=> ADP + 4-Amino-2-methyl-5-(phosphooxymethyl)pyrimidine (R03471, EC 2.7.1.49). Catalysed by hydroxymethylpyrimidine/phosphomethylpyrimidine kinase: thiD.
Step 3: 4-Amino-2-methyl-5-(phosphooxymethyl)pyrimidine <=> 4-Amino-5-hydroxymethyl-2-methylpyrimidine diphosphate. Reaction R04509 (thiD), as in step 7 of module M00127.
Step 4: 4-Amino-5-hydroxymethyl-2-methylpyrimidine diphosphate + 4-Methyl-5-(2-phosphooxyethyl)thiazole <=> Thiamin monophosphate. 4-Amino-5-hydroxymethyl-2-methylpyrimidine diphosphate + 4-Methyl-5-(2-phosphooxyethyl)thiazole <=> Diphosphate + Thiamin monophosphate (R03223, EC 2.5.1.3). Catalysed by thiamine-phosphate pyrophosphorylase: thiE.

dTDP-D-Fuc4NAc biosynthesis, Glc-1P => dTDP-D-Fuc4NAc (module M01025, complete in this genome):
Step 1: D-Glucose 1-phosphate <=> dTDP-glucose. Reaction R02328 (rfbA), as in step 1 of module M00793.
Step 2: dTDP-glucose <=> dTDP-4-oxo-6-deoxy-D-glucose. Reaction R06513 (rfbB, rffG), as in step 2 of module M00793.
Step 3: dTDP-4-oxo-6-deoxy-D-glucose <=> dTDP-4-amino-4,6-dideoxy-D-galactose. dTDP-4-amino-4,6-dideoxy-D-galactose + 2-Oxoglutarate <=> dTDP-4-oxo-6-deoxy-D-glucose + L-Glutamate (R04438, EC 2.6.1.59). Catalysed by dTDP-4-amino-4,6-dideoxygalactose transaminase: wecE (SPUL_3501).
Step 4: dTDP-4-amino-4,6-dideoxy-D-galactose <=> dTDP-4-acetamido-4,6-dideoxy-alpha-D-galactose. Acetyl-CoA + dTDP-4-amino-4,6-dideoxy-D-galactose <=> CoA + dTDP-4-acetamido-4,6-dideoxy-alpha-D-galactose (R10142, EC 2.3.1.210). Catalysed by dTDP-4-amino-4,6-dideoxy-D-galactose acyltransferase: wecD (SPUL_3502).

Serine biosynthesis, glycerate-3P => serine (module M00020, complete in this genome):
Step 1: 3-Phospho-D-glycerate <=> 3-Phosphonooxypyruvate. 3-Phospho-D-glycerate + NAD+ <=> 3-Phosphonooxypyruvate + NADH + H+ (R01513, EC 1.1.1.95). Catalysed by D-3-phosphoglycerate dehydrogenase / 2-oxoglutarate reductase: serA (SPUL_3062).
Step 2: 3-Phosphonooxypyruvate <=> O-Phospho-L-serine. O-Phospho-L-serine + 2-Oxoglutarate <=> 3-Phosphonooxypyruvate + L-Glutamate (R04173, EC 2.6.1.52). Catalysed by phosphoserine aminotransferase: serC.
Step 3: O-Phospho-L-serine <=> L-Serine. O-Phospho-L-serine + H2O <=> L-Serine + Orthophosphate (R00582, EC 3.1.3.3). Catalysed by phosphoserine phosphatase: serB (SPUL_4566).

Phenylalanine biosynthesis, chorismate => phenylpyruvate => phenylalanine (module M00024, complete in this genome):
Step 1: Chorismate <=> Prephenate (R01715, EC 5.4.99.5). Catalysed by chorismate mutase: SPUL_1071; chorismate mutase / prephenate dehydratase: pheA (SPUL_2733); chorismate mutase / prephenate dehydrogenase: tyrA (SPUL_2735).
Step 2: Prephenate <=> Phenylpyruvate. Prephenate <=> Phenylpyruvate + H2O + CO2 (R01373, EC 4.2.1.51). Catalysed by chorismate mutase / prephenate dehydratase: pheA.
Step 3: Phenylpyruvate <=> L-Phenylalanine. L-Phenylalanine + 2-Oxoglutarate <=> Phenylpyruvate + L-Glutamate (R00694, EC 2.6.1.1, 2.6.1.57, 2.6.1.9). Catalysed by aspartate aminotransferase: aspC (SPUL_2009); histidinol-phosphate aminotransferase: hisC; aromatic-amino-acid transaminase: tyrB (SPUL_4239).

Tyrosine biosynthesis, chorismate => HPP => tyrosine (module M00025, complete in this genome):
Step 1: Chorismate <=> Prephenate. Reaction R01715 (SPUL_1071, pheA, tyrA), as in step 1 of module M00024.
Step 2: Prephenate <=> 3-(4-Hydroxyphenyl)pyruvate. Prephenate + NAD+ <=> 3-(4-Hydroxyphenyl)pyruvate + CO2 + NADH + H+ (R01728, EC 1.3.1.12). Catalysed by chorismate mutase / prephenate dehydrogenase: tyrA.
Step 3: 3-(4-Hydroxyphenyl)pyruvate <=> L-Tyrosine. L-Tyrosine + 2-Oxoglutarate <=> 3-(4-Hydroxyphenyl)pyruvate + L-Glutamate (R00734, EC 2.6.1.1, 2.6.1.57, 2.6.1.9). Catalysed by aspartate aminotransferase: aspC; histidinol-phosphate aminotransferase: hisC; aromatic-amino-acid transaminase: tyrB.

Proline biosynthesis, glutamate => proline (module M00015, complete in this genome):
Step 1: L-Glutamate <=> L-Glutamyl 5-phosphate. ATP + L-Glutamate <=> ADP + L-Glutamyl 5-phosphate (R00239, EC 2.7.2.11). Catalysed by glutamate 5-kinase: proB (SPUL_2651).
Step 2: L-Glutamyl 5-phosphate <=> L-Glutamate 5-semialdehyde. L-Glutamate 5-semialdehyde + Orthophosphate + NADP+ <=> L-Glutamyl 5-phosphate + NADPH + H+ (R03313, EC 1.2.1.41). Catalysed by glutamate-5-semialdehyde dehydrogenase: proA (SPUL_2650).
Step 3: L-Glutamate 5-semialdehyde <=> (S)-1-Pyrroline-5-carboxylate. L-Glutamate 5-semialdehyde <=> (S)-1-Pyrroline-5-carboxylate + H2O (R03314). Non-enzymatic.
Step 4: (S)-1-Pyrroline-5-carboxylate <=> L-Proline. L-Proline + NADP+ <=> (S)-1-Pyrroline-5-carboxylate + NADPH + H+ (R01251, EC 1.5.1.2). Catalysed by pyrroline-5-carboxylate reductase: proC (SPUL_2586).

UDP-Glc biosynthesis, Glc => UDP-Glc (module M00549, complete in this genome):
Step 1: alpha-D-Glucose <=> alpha-D-Glucose 6-phosphate. Reaction R01786 (glk), as in step 1 of module M00001.
Step 2: alpha-D-Glucose 6-phosphate <=> D-Glucose 1-phosphate. D-Glucose 1-phosphate <=> alpha-D-Glucose 6-phosphate (R00959, EC 5.4.2.2). Catalysed by phosphoglucomutase: pgm (SPUL_2265).
Step 3: D-Glucose 1-phosphate <=> UDP-glucose. UTP + D-Glucose 1-phosphate <=> Diphosphate + UDP-glucose (R00289, EC 2.7.7.9). Catalysed by UTP--glucose-1-phosphate uridylyltransferase: galF (SPUL_0799), galU (SPUL_1566).

Phosphatidylethanolamine (PE) biosynthesis, PA => PS => PE (module M00093, complete in this genome):
Step 1: Phosphatidate <=> CDP-diacylglycerol. CTP + Phosphatidate <=> Diphosphate + CDP-diacylglycerol (R01799, EC 2.7.7.41). Catalysed by phosphatidate cytidylyltransferase: cdsA (SPUL_0241).
Step 2: CDP-diacylglycerol <=> Phosphatidylserine. CDP-diacylglycerol + L-Serine <=> CMP + Phosphatidylserine (R01800, EC 2.7.8.8). Catalysed by CDP-diacylglycerol---serine O-phosphatidyltransferase: pssA (SPUL_0273).
Step 3: Phosphatidylserine <=> Phosphatidylethanolamine. Phosphatidylserine <=> Phosphatidylethanolamine + CO2 (R02055, EC 4.1.1.65). Catalysed by phosphatidylserine decarboxylase: psd (SPUL_4341).

Arginine biosynthesis, ornithine => arginine (module M00844, complete in this genome):
Step 1: Carbamoyl phosphate + L-Ornithine <=> L-Citrulline. Carbamoyl phosphate + L-Ornithine <=> Orthophosphate + L-Citrulline (R01398, EC 2.1.3.3). Catalysed by ornithine carbamoyltransferase: SPUL_4439, argI (SPUL_4445).
Step 2: L-Citrulline + L-Aspartate <=> N-(L-Arginino)succinate. ATP + L-Citrulline + L-Aspartate <=> AMP + Diphosphate + N-(L-Arginino)succinate (R01954, EC 6.3.4.5). Catalysed by argininosuccinate synthase: argG (SPUL_3298).
Step 3: N-(L-Arginino)succinate <=> L-Arginine + Fumarate. N-(L-Arginino)succinate <=> Fumarate + L-Arginine (R01086, EC 4.3.2.1). Catalysed by argininosuccinate lyase: argH (SPUL_3534).

Sulfoquinovose degradation, sulfoglycolytic Embden-Meyerhof pathway, beta-sulfoquinovose => (S)-DHPS (module M01049, complete in this genome):
Step 1: 6-Sulfo-beta-D-quinovose <=> 6-Deoxy-6-sulfo-D-fructose (R10765, EC 5.3.1.31). Catalysed by sulfoquinovose isomerase: SPUL_3651.
Step 2: 6-Deoxy-6-sulfo-D-fructose <=> 6-Deoxy-6-sulfo-D-fructose 1-phosphate. ATP + 6-Deoxy-6-sulfo-D-fructose <=> ADP + 6-Deoxy-6-sulfo-D-fructose 1-phosphate (R10970, EC 2.7.1.184). Catalysed by sulfofructose kinase: yihV (SPUL_3647).
Step 3: 6-Deoxy-6-sulfo-D-fructose 1-phosphate <=> (2S)-3-Sulfolactaldehyde. 6-Deoxy-6-sulfo-D-fructose 1-phosphate <=> Glycerone phosphate + (2S)-3-Sulfolactaldehyde (R10760, EC 4.1.2.57). Catalysed by sulfofructosephosphate aldolase: yihT (SPUL_3650).
Step 4: (2S)-3-Sulfolactaldehyde <=> (2S)-2,3-Dihydroxypropane-1-sulfonate. (2S)-2,3-Dihydroxypropane-1-sulfonate + NAD+ <=> (2S)-3-Sulfolactaldehyde + NADH + H+ (R10719, EC 1.1.1.373). Catalysed by 4-hydroxybutyrate dehydrogenase / sulfolactaldehyde 3-reductase: yihU (SPUL_3649).

GDP-Man biosynthesis, Fru-6P => GDP-Man (module M01000, complete in this genome):
Step 1: D-Fructose 6-phosphate <=> D-Mannose 6-phosphate. D-Mannose 6-phosphate <=> D-Fructose 6-phosphate (R00772, EC 5.3.1.8). Catalysed by mannose-6-phosphate isomerase: manA (SPUL_1281).
Step 2: D-Mannose 6-phosphate <=> D-Mannose 1-phosphate (R01818, EC 5.4.2.8). Catalysed by phosphomannomutase: cpsG (SPUL_0793), rfbK (SPUL_0815).
Step 3: D-Mannose 1-phosphate <=> GDP-mannose. GTP + D-Mannose 1-phosphate <=> Diphosphate + GDP-mannose (R00885, EC 2.7.7.13). Catalysed by mannose-1-phosphate guanylyltransferase: manC (SPUL_0792), rfbM (SPUL_0814).

Cysteine biosynthesis, serine => cysteine (module M00021, complete in this genome):
Step 1: L-Serine <=> O-Acetyl-L-serine. L-Serine + Acetyl-CoA <=> O-Acetyl-L-serine + CoA (R00586, EC 2.3.1.30). Catalysed by serine O-acetyltransferase: cysE (SPUL_3865).
Step 2: O-Acetyl-L-serine + Hydrogen sulfide <=> L-Cysteine. O-Acetyl-L-serine + Hydrogen sulfide <=> L-Cysteine + Acetate (R00897, EC 2.5.1.47). Catalysed by cysteine synthase: cysK (SPUL_0452), SPUL_2506.

C10-C20 isoprenoid biosynthesis, bacteria (module M00364, complete in this genome):
Step 1: Dimethylallyl diphosphate + Isopentenyl diphosphate <=> Geranyl diphosphate. Dimethylallyl diphosphate + Isopentenyl diphosphate <=> Diphosphate + Geranyl diphosphate (R01658, EC 2.5.1.1). Catalysed by farnesyl diphosphate synthase: ispA (SPUL_2544).
Step 2: Geranyl diphosphate + Isopentenyl diphosphate <=> trans,trans-Farnesyl diphosphate. Geranyl diphosphate + Isopentenyl diphosphate <=> Diphosphate + trans,trans-Farnesyl diphosphate (R02003, EC 2.5.1.10). Catalysed by farnesyl diphosphate synthase: ispA.
Step 3: trans,trans-Farnesyl diphosphate + Isopentenyl diphosphate <=> Geranylgeranyl diphosphate. Reaction R02061. No gene is listed for this step.

Glutathione biosynthesis, glutamate => glutathione (module M00118, complete in this genome):
Step 1: L-Glutamate <=> gamma-L-Glutamyl-L-cysteine. ATP + L-Glutamate + L-Cysteine <=> ADP + Orthophosphate + gamma-L-Glutamyl-L-cysteine (R00894, EC 6.3.2.2). Catalysed by glutamate---cysteine ligase: gshA (SPUL_2817); glutamate---cysteine ligase / carboxylate-amine ligase: SPUL_2384.
Step 2: gamma-L-Glutamyl-L-cysteine <=> Glutathione. ATP + gamma-L-Glutamyl-L-cysteine + Glycine <=> ADP + Orthophosphate + Glutathione (R00497, EC 6.3.2.3). Catalysed by glutathione synthase: gshB (SPUL_3097).

Phosphate acetyltransferase-acetate kinase pathway, acetyl-CoA => acetate (module M00579, complete in this genome):
Step 1: Acetyl-CoA <=> Acetyl phosphate. Acetyl-CoA + Orthophosphate <=> CoA + Acetyl phosphate (R00230, EC 2.3.1.8). Catalysed by phosphotransacetylase: eutD (SPUL_0414); phosphate acetyltransferase: pta (SPUL_0549).
Step 2: Acetyl phosphate <=> Acetate. ATP + Acetate <=> ADP + Acetyl phosphate (R00315, EC 2.7.2.1). Catalysed by acetate kinase: ackA (SPUL_0550).

Glycogen degradation, glycogen => glucose-6P (module M00855, complete in this genome):
Step 1: Starch <=> D-Glucose 1-phosphate. Starch + Orthophosphate <=> Amylose + D-Glucose 1-phosphate (R02111, EC 2.4.1.1). Catalysed by glycogen phosphorylase: glgP (SPUL_4046), malP (SPUL_4065); 4-alpha-glucanotransferase: malQ (SPUL_4066); glycogen debranching enzyme: glgX (SPUL_4043).
Step 2: D-Glucose 1-phosphate <=> D-Glucose 6-phosphate (R08639, EC 5.4.2.2). Catalysed by phosphoglucomutase: pgm.

Proline degradation, proline => glutamate (module M00970, complete in this genome):
Step 1: L-Proline <=> (S)-1-Pyrroline-5-carboxylate. L-Proline + Quinone <=> (S)-1-Pyrroline-5-carboxylate + Hydroquinone (R01253, EC 1.5.5.2). Catalysed by RHH-type transcriptional regulator, proline utilization regulon repressor / proline dehydrogenase / delta 1-pyrroline-5-carboxylate dehydrogenase: SPUL_1934.
Step 2: (S)-1-Pyrroline-5-carboxylate <=> L-Glutamate 5-semialdehyde. L-Glutamate 5-semialdehyde <=> (S)-1-Pyrroline-5-carboxylate + H2O (R03314). Non-enzymatic.
Step 3: L-Glutamate 5-semialdehyde <=> L-Glutamate. L-Glutamate 5-semialdehyde + NADP+ + H2O <=> L-Glutamate + NADPH + H+ (R13148, EC 1.2.1.88). Catalysed by RHH-type transcriptional regulator, proline utilization regulon repressor / proline dehydrogenase / delta 1-pyrroline-5-carboxylate dehydrogenase: SPUL_1934.

GDP-L-Fuc biosynthesis, GDP-Man => GDP-L-Fuc (module M01016, complete in this genome):
Step 1: GDP-mannose <=> GDP-4-dehydro-6-deoxy-D-mannose. GDP-mannose <=> GDP-4-dehydro-6-deoxy-D-mannose + H2O (R00888, EC 4.2.1.47). Catalysed by GDPmannose 4,6-dehydratase: gmd (SPUL_0788).
Step 2: GDP-4-dehydro-6-deoxy-D-mannose <=> GDP-L-fucose. GDP-L-fucose + NADP+ <=> GDP-4-dehydro-6-deoxy-D-mannose + NADPH + H+ (R05692, EC 1.1.1.271). Catalysed by GDP-L-fucose synthase: wcaG (SPUL_0789).

UDP-ManNAcA biosynthesis, UDP-GlcNAc => UDP-ManNAcA (module M01014, complete in this genome):
Step 1: UDP-N-acetyl-alpha-D-glucosamine <=> UDP-N-acetyl-D-mannosamine (R00420, EC 5.1.3.14). Catalysed by UDP-N-acetylglucosamine 2-epimerase (non-hydrolysing): wecB (SPUL_3506).
Step 2: UDP-N-acetyl-D-mannosamine <=> UDP-N-acetyl-D-mannosaminouronate. UDP-N-acetyl-D-mannosamine + 2 NAD+ + H2O <=> UDP-N-acetyl-D-mannosaminouronate + 2 NADH + 2 H+ (R03317, EC 1.1.1.336). Catalysed by UDP-N-acetyl-D-mannosaminuronic acid dehydrogenase: wecC (SPUL_3505).

Cobalamin biosynthesis, anaerobic, uroporphyrinogen III => sirohydrochlorin => cobyrinate a,c-diamide (module M00924, partly present):
Step 1: Uroporphyrinogen III <=> Precorrin 2. Reaction R03194 (cysG, SPUL_3493), as in step 6 of module M00846.
Step 2: Precorrin 2 <=> Sirohydrochlorin. Reaction R03947 (cysG), as in step 7 of module M00846.
Step 3: Sirohydrochlorin <=> Cobalt-sirohydrochlorin. Sirohydrochlorin + Cobalt ion <=> Cobalt-sirohydrochlorin + 2 H+ (R05807, EC 4.99.1.3). Catalysed by sirohydrochlorin cobaltochelatase: cbiK (SPUL_0875).
Step 4: Cobalt-sirohydrochlorin <=> Cobalt-factor III. Cobalt-sirohydrochlorin + S-Adenosyl-L-methionine <=> Cobalt-factor III + S-Adenosyl-L-homocysteine (R05808, EC 2.1.1.151). Catalysed by precorrin-2/cobalt-factor-2 C20-methyltransferase: cbiL (SPUL_0876).
Step 5: Cobalt-factor III <=> Cobalt-precorrin 4. S-Adenosyl-L-methionine + Cobalt-factor III + Reduced acceptor <=> S-Adenosyl-L-homocysteine + Cobalt-precorrin 4 + Acceptor (R11580, EC 2.1.1.272). Catalysed by precorrin-3B C17-methyltransferase / cobalt-factor III methyltransferase: cbiH (SPUL_0873).
Step 6: Cobalt-precorrin 4 <=> Cobalt-precorrin 5A. Cobalt-precorrin 4 + S-Adenosyl-L-methionine <=> Cobalt-precorrin 5A + S-Adenosyl-L-homocysteine (R05810, EC 2.1.1.271). Catalysed by precorrin-4/cobalt-precorrin-4 C11-methyltransferase: cbiF (SPUL_0871).
Step 7: Cobalt-precorrin 5A <=> Cobalt-precorrin 5B. Cobalt-precorrin 5A + H2O <=> Cobalt-precorrin 5B + Acetaldehyde (R07772, EC 3.7.1.12). Catalysed by cobalt-precorrin 5A hydrolase: cbiG (SPUL_0872).
Step 8: Cobalt-precorrin 5B <=> Cobalt-precorrin 6. Cobalt-precorrin 5B + S-Adenosyl-L-methionine <=> Cobalt-precorrin 6 + S-Adenosyl-L-homocysteine (R07773, EC 2.1.1.195). Catalysed by cobalt-precorrin-5B (C1)-methyltransferase: cbiD (SPUL_0868).
Step 9: Cobalt-precorrin 6 <=> Cobalt-dihydro-precorrin 6. Cobalt-precorrin 6 + NADH + H+ <=> Cobalt-dihydro-precorrin 6 + NAD+ (R05812, EC 1.3.1.106). Catalysed by precorrin-6A/cobalt-precorrin-6A reductase: cbiJ (SPUL_0874).
Step 10: Cobalt-dihydro-precorrin 6 <=> Cobalt-precorrin 7. Cobalt-dihydro-precorrin 6 + S-Adenosyl-L-methionine <=> Cobalt-precorrin 7 + S-Adenosyl-L-homocysteine + CO2 (R07774, EC 2.1.1.196). Catalysed by cobalt-precorrin-6B (C15)-methyltransferase: cbiT (SPUL_0870).
Step 11: Cobalt-precorrin 7 <=> Cobalt-precorrin 8. Cobalt-precorrin 7 + S-Adenosyl-L-methionine <=> Cobalt-precorrin 8 + S-Adenosyl-L-homocysteine (R07775, EC 2.1.1.289). Catalysed by cobalt-precorrin-7 (C5)-methyltransferase: cbiE (SPUL_0869).
Step 12: Cobalt-precorrin 8 <=> Cobyrinate (R05814, EC 5.4.99.60). Catalysed by precorrin-8X/cobalt-precorrin-8 methylmutase: cbiC (SPUL_0867).
Step 13: Cobyrinate <=> Cob(II)yrinate a,c diamide. Cobyrinate + 2 L-Glutamine + 2 ATP + 2 H2O <=> Cob(II)yrinate a,c diamide + 2 L-Glutamate + 2 ADP + 2 Orthophosphate (R05815, EC 6.3.5.11). Catalysed by cobyrinic acid a,c-diamide synthase: cbiA (SPUL_0865).

Reductive pentose phosphate cycle (Calvin cycle) (module M00165, partly present):
Step 1: CO2 + D-Ribulose 1,5-bisphosphate <=> 3-Phospho-D-glycerate. Reaction R00024. No gene is listed for this step.
Step 2: 3-Phospho-D-glycerate <=> 3-Phospho-D-glyceroyl phosphate. Reaction R01512 (pgk), as in step 7 of module M00001.
Step 3: 3-Phospho-D-glyceroyl phosphate <=> D-Glyceraldehyde 3-phosphate. Reaction R01061 (gapA), as in step 6 of module M00001.
Step 4: D-Glyceraldehyde 3-phosphate <=> Glycerone phosphate. Reaction R01015 (tpiA), as in step 5 of module M00001.
Step 5: D-Glyceraldehyde 3-phosphate + Glycerone phosphate <=> D-Fructose 1,6-bisphosphate. Reaction R01068 (fba), as in step 4 of module M00001.
Step 6: D-Fructose 1,6-bisphosphate <=> D-Fructose 6-phosphate. Reaction R00762 (glpX, fbp), as in step 8 of module M00003.
Step 7: D-Fructose 6-phosphate + D-Glyceraldehyde 3-phosphate <=> D-Erythrose 4-phosphate + D-Xylulose 5-phosphate. Reaction R01067 (tktB, SPUL_0546, SPUL_0547, tktA), as in step 8 of module M00004.
Step 8: D-Erythrose 4-phosphate + Glycerone phosphate <=> Sedoheptulose 1,7-bisphosphate. Sedoheptulose 1,7-bisphosphate <=> Glycerone phosphate + D-Erythrose 4-phosphate (R01829, EC 4.1.2.13). Catalysed by fructose-bisphosphate aldolase, class II: fba.
Step 9: From the product of step 7: D-Erythrose 4-phosphate + D-Fructose 6-phosphate <=> Sedoheptulose 7-phosphate + D-Glyceraldehyde 3-phosphate. Reaction R08575 (talB, talA), as in step 7 of module M00004.
Step 10: From the product of step 8: Sedoheptulose 1,7-bisphosphate <=> Sedoheptulose 7-phosphate. Reaction R01845. No gene is listed for this step.
Step 11: Sedoheptulose 7-phosphate + D-Glyceraldehyde 3-phosphate <=> D-Ribose 5-phosphate + D-Xylulose 5-phosphate. Reaction R01641 (tktB, SPUL_0546, SPUL_0547, tktA), as in step 6 of module M00004.
Step 12: D-Ribose 5-phosphate <=> D-Ribulose 5-phosphate. Reaction R01056 (rpiA), as in step 5 of module M00004.
Step 13: From the product of step 11: D-Xylulose 5-phosphate <=> D-Ribulose 5-phosphate. Reaction R01529 (SPUL_3583, rpe), as in step 4 of module M00004.
Step 14: D-Ribulose 5-phosphate <=> D-Ribulose 1,5-bisphosphate. ATP + D-Ribulose 5-phosphate <=> ADP + D-Ribulose 1,5-bisphosphate (R01523, EC 2.7.1.19). Catalysed by phosphoribulokinase: prkB (SPUL_4118).

C5 isoprenoid biosynthesis, non-mevalonate pathway (module M00096, partly present):
Step 1: D-Glyceraldehyde 3-phosphate + Pyruvate <=> 1-Deoxy-D-xylulose 5-phosphate. Pyruvate + D-Glyceraldehyde 3-phosphate <=> 1-Deoxy-D-xylulose 5-phosphate + CO2 (R05636, EC 2.2.1.7). Catalysed by 1-deoxy-D-xylulose-5-phosphate synthase: dxs (SPUL_2545).
Step 2: 1-Deoxy-D-xylulose 5-phosphate <=> 2-C-Methyl-D-erythritol 4-phosphate. 2-C-Methyl-D-erythritol 4-phosphate + NADP+ <=> 1-Deoxy-D-xylulose 5-phosphate + NADPH + H+ (R05688, EC 1.1.1.267). Catalysed by 1-deoxy-D-xylulose-5-phosphate reductoisomerase: dxr (SPUL_0239).
Step 3: 2-C-Methyl-D-erythritol 4-phosphate <=> 4-(Cytidine 5'-diphospho)-2-C-methyl-D-erythritol. Reaction R05633. No gene is listed for this step.
Step 4: 4-(Cytidine 5'-diphospho)-2-C-methyl-D-erythritol <=> 2-Phospho-4-(cytidine 5'-diphospho)-2-C-methyl-D-erythritol. 4-(Cytidine 5'-diphospho)-2-C-methyl-D-erythritol + ATP <=> 2-Phospho-4-(cytidine 5'-diphospho)-2-C-methyl-D-erythritol + ADP (R05634, EC 2.7.1.148). Catalysed by 4-diphosphocytidyl-2-C-methyl-D-erythritol kinase: ipk (SPUL_1592).
Step 5: 2-Phospho-4-(cytidine 5'-diphospho)-2-C-methyl-D-erythritol <=> 2-C-Methyl-D-erythritol 2,4-cyclodiphosphate. 2-Phospho-4-(cytidine 5'-diphospho)-2-C-methyl-D-erythritol <=> 2-C-Methyl-D-erythritol 2,4-cyclodiphosphate + CMP (R05637, EC 4.6.1.12). Catalysed by 2-C-methyl-D-erythritol 2,4-cyclodiphosphate synthase: ispF (SPUL_2928).
Step 6: 2-C-Methyl-D-erythritol 2,4-cyclodiphosphate <=> 1-Hydroxy-2-methyl-2-butenyl 4-diphosphate. 2-C-Methyl-D-erythritol 2,4-cyclodiphosphate + 2 Reduced ferredoxin <=> 1-Hydroxy-2-methyl-2-butenyl 4-diphosphate + H2O + 2 Oxidized ferredoxin (R08689, EC 1.17.7.1). Catalysed by (E)-4-hydroxy-3-methylbut-2-enyl-diphosphate synthase: gcpE (SPUL_0356). Alternatively: 1-Hydroxy-2-methyl-2-butenyl 4-diphosphate + H2O + Oxidized flavodoxin <=> 2-C-Methyl-D-erythritol 2,4-cyclodiphosphate + Reduced flavodoxin (R10859, EC 1.17.7.3). Catalysed by (E)-4-hydroxy-3-methylbut-2-enyl-diphosphate synthase: gcpE.
Step 7: 1-Hydroxy-2-methyl-2-butenyl 4-diphosphate <=> Isopentenyl diphosphate. 1-Hydroxy-2-methyl-2-butenyl 4-diphosphate + 2 Reduced ferredoxin + 2 H+ <=> Isopentenyl diphosphate + 2 Oxidized ferredoxin + H2O (R05884, EC 1.17.7.4). Catalysed by 4-hydroxy-3-methylbut-2-en-1-yl diphosphate reductase: lytB (SPUL_0052).
Step 8: Isopentenyl diphosphate <=> Dimethylallyl diphosphate (R01123, EC 5.3.3.2). Catalysed by isopentenyl-diphosphate Delta-isomerase: idi (SPUL_3038).

Cobalamin biosynthesis, aerobic, uroporphyrinogen III => precorrin 2 => cobyrinate a,c-diamide (module M00925, partly present):
Step 1: Uroporphyrinogen III <=> Precorrin 2. Reaction R03194 (cysG, SPUL_3493), as in step 6 of module M00846.
Step 2: Precorrin 2 <=> Precorrin 3A. S-Adenosyl-L-methionine + Precorrin 2 <=> S-Adenosyl-L-homocysteine + Precorrin 3A + H+ (R03948, EC 2.1.1.130). Catalysed by precorrin-2/cobalt-factor-2 C20-methyltransferase: cbiL.
Step 3: Precorrin 3A <=> Precorrin 3B. Reaction R05217. No gene is listed for this step.
Step 4: Precorrin 3B <=> Precorrin 4. S-Adenosyl-L-methionine + Precorrin 3B <=> S-Adenosyl-L-homocysteine + Precorrin 4 (R05180, EC 2.1.1.131). Catalysed by precorrin-3B C17-methyltransferase / cobalt-factor III methyltransferase: cbiH.
Step 5: Precorrin 4 <=> Precorrin 5. S-Adenosyl-L-methionine + Precorrin 4 <=> S-Adenosyl-L-homocysteine + Precorrin 5 (R05181, EC 2.1.1.133). Catalysed by precorrin-4/cobalt-precorrin-4 C11-methyltransferase: cbiF.
Step 6: Precorrin 5 <=> Precorrin 6X. Reaction R05219. No gene is listed for this step.
Step 7: Precorrin 6X <=> Precorrin 6Y. Precorrin 6Y + NADP+ <=> Precorrin 6X + NADPH + H+ (R05150, EC 1.3.1.54). Catalysed by precorrin-6A/cobalt-precorrin-6A reductase: cbiJ.
Step 8: Precorrin 6Y <=> Precorrin 8X. Reaction R05149. No gene is listed for this step.
